L_pla_gurobi (Anna-cell/mimeco): genome-scale metabolic model of an organism or community that the file does not name
File L_pla_gurobi.xml in the GitHub repository Anna-cell/mimeco.

The model has 1690 reactions, 1116 metabolites and 800 genes. Metabolites by compartment: cytosol 745, extracellular space 211, periplasm 160.
The model file names no subsystems; reactions are grouped by the subsystem or pathway that their identifiers have in BiGG, VMH, KEGG or MetaCyc, so a group may be only a fragment of its pathway.

Subsystems (reactions, genes):
- Reactions with no subsystem: 239, 17
- Transport: 154, 156
- Transport, Inner Membrane: 123, 64
- Nucleotide Salvage Pathway: 93, 60
- Alternate Carbon Metabolism: 86, 94
- Cofactor and Prosthetic Group Biosynthesis: 85, 73
- Glycerophospholipid metabolism: 81, 6
- Transport, Outer Membrane Porin: 58, 1
- Amino Acid Metabolism: 41, 14
- Transport, extracellular: 37, 37
- Inorganic Ion Transport and Metabolism: 36, 25
- Cell Envelope Biosynthesis: 31, 21
- Glycolysis / Gluconeogenesis: 27, 39
- Murein Recycling: 25, 7
- Purine and Pyrimidine Biosynthesis: 25, 29
- Methionine Metabolism: 25, 21
- Arginine and proline metabolism: 22, 20
- Nucleotide Metabolism: 19, 11
- Tyrosine, Tryptophan, and Phenylalanine Metabolism: 19, 22
- Amino acids and related molecules: 18, 15
- Cofactor and Prosthetic Group Metabolism: 16, 14
- Pyruvate metabolism: 14, 18
- Histidine metabolism: 14, 11
- Nucleotides and nucleic acids: 13, 8
- ATP-driven transport: 12, 13
- Oxidative Phosphorylation: 12, 9
- Exchange and demand reactions: 11, 0
- Threonine and Lysine Metabolism: 11, 14
- Pentose phosphate pathway: 11, 13
- Folate Metabolism: 11, 12
- Starch and sucrose metabolism: 10, 13
- Carbohydrate Metabolism: 10, 10
- Valine, leucine, and isoleucine metabolism: 10, 4
- Cysteine Metabolism: 10, 12
- Glycine and Serine Metabolism: 10, 11
- 4 hydroxyphenylacetate catabolism: 9, 2
- Butanoate metabolism: 9, 4
- Carbohydrates and related molecules: 9, 10
- Purine metabolism: 8, 6
- Alanine and Aspartate Metabolism: 7, 8
- Valine, leucine and isoleucine degradation: 7, 2
- Murein Biosynthesis: 7, 4
- Lysine metabolism: 6, 1
- Alternate Carbon and Nitrogen source, Amines and Polyamines Metabolism: 6, 0
- Secondary transporters: 6, 5
- Fatty Acid Metabolism: 6, 0
- Glutamate metabolism: 6, 5
- Metabolite Repair: 6, 1
- Aromatic Compounds Degradation, B Ketoadipate pathway: 5, 0
- Energy Production and Conversion: 5, 6
- Fructose and mannose metabolism: 5, 4
- Membrane Lipid Metabolism: 5, 9
- Citric Acid Cycle: 5, 9
- Transport, Outer Membrane: 4, 0
- PHAs Metabolism: 4, 0
- Transport of unknown mechanism: 4, 0
- PEP-dependent transporter: 4, 10
- Transport, solvent extrusion: 4, 3
- Cell Wall/Membrane/Envelope Metabolism: 4, 4
- Pyrimidine metabolism: 4, 3
- Sterol Biosynthesis: 4, 4
- Fatty acid synthesis: 4, 5
- Iron uptake and metabolism: 4, 1
- Anaplerotic Reactions: 4, 3
- Central Metabolism: 3, 2
- Lipids: 3, 5
- Riboflavin metabolism: 3, 3
- Nucleotides: 3, 1
- Glycerolipid metabolism: 3, 4
- Nitrogen metabolism: 3, 1
- Aromatic Compound degradation: 3, 0
- Membrane bioenergetics: 3, 7
- NAD Metabolism: 3, 2
- Galactose metabolism: 3, 4
- Lipid Metabolism: 3, 3
- Glyoxylate and dicarboxylate metabolism: 3, 2
- Pantothenate and CoA biosynthesis: 2, 0
- Benzoate degradation: 2, 2
- Fatty Acid Degradation: 2, 1
- aminophosphonate metabolism: 2, 2
- Glycine, serine and threonine metabolism: 2, 1
- Tryptophan metabolism: 2, 3
- Methylglyoxal Metabolism: 2, 7
- Phenylalanine, tyrosine and tryptophan biosynthesis: 2, 3
- Folate biosynthesis: 2, 2
- Phosphate and sulfur: 2, 0
- Sulfur metabolism: 2, 0
- Tyrosine metabolism: 2, 1
- Channel-type facilitator: 2, 2
- Biomass and maintenance functions: 2, 2
- Vitamin B6 metabolism: 2, 0
- TCA cycle: 2, 3
- Inorganic polyphosphates metabolism: 2, 1
- Thiamine metabolism: 2, 1
- Aminosugar metabolism: 2, 2
- Alanine, aspartate and glutamate metabolism: 1, 1
- Urea cycle and metabolism of amino groups: 1, 0
- Transport, ABC system: 1, 1
- Cofactor and Prosthetic Group Biosynthesis, Thiamine Metabolism: 1, 0
- Alternate Carbon, Butanediol Metabolism: 1, 1
- Pyruvate Met: 1, 1
- Coenzymes and prosthetic groups: 1, 2
- Purine metabolism (De novo): 1, 2
- IMP Biosynthesis: 1, 1
- Other Amino Acid Metabolism: 1, 1
- Pentose and glucuronate interconversions: 1, 2
- arsenate detoxification II: 1, 1
- Cell Envelope Biosynthesis, Cellulose Metabolism: 1, 0
- ROS Detoxification: 1, 1
- Heavy Metal Tolerance: 1, 1
- Alternate Carbon and Nitrogen source, D Amino acids Metabolism: 1, 0
- Methionine Salvage: 1, 0
- Fatty acid activation: 1, 0
- Photosynthesis: 1, 1
- One carbon pool by folate: 1, 1
- Putative Transporters: 1, 1
- Glyoxylate Metabolism: 1, 1
- Glutathione metabolism: 1, 1
- Cholesterol metabolism: 1, 1
- Sulfite metabolism: 1, 0
- Fatty acid elongation: 1, 3
- Cofactor and Prosthetic Group Biosynthesis, Terpenoid backbone biosynthesis: 1, 1
- Nicotinate and nicotinamide metabolism: 1, 2
- NO3 transport: 1, 0
- Ubiquinone and other terpenoid-quinone biosynthesis: 1, 0
- Gluconeogenesis: 1, 1
- Calvin cycle/Pentose phosphate pathway: 1, 1
- Vitamins and Cofactor Biosynthesis: 1, 1
- Aromatic Compounds Degradation, Phenylacetyl CoA Catabolom: 1, 1
- Translation: 1, 0
- Raffinose Metabolism: 1, 1

Biomass reaction Biomass reaction: 0.000223 10-Formyltetrahydrofolate + 0.513689 L-Alanine + 0.000223 S-Adenosyl-L-methionine + 0.295792 L-Arginine + 0.241055 L-Asparagine + 0.241055 L-Aspartate + 54.1248 ATP + 0.005205 Calcium + 0.005205 Chloride + 0.000576 Coenzyme A + 0.0001 Co2+ + 0.133508 CTP + 0.000709 Copper + 0.09158 L-Cysteine + 0.026166 DATP + 0.027017 DCTP + 0.027017 DGTP + 0.026166 DTTP + 0.000223 Flavin adenine dinucleotide oxidized + 0.006715 Fe2+ + 0.007808 Iron (Fe3+) + 0.26316 L-Glutamine + 0.26316 L-Glutamate + 0.612638 Glycine + 0.215096 GTP + 48.6015 H2O + 0.094738 L-Histidine + 0.290529 L-Isoleucine + 0.195193 Potassium + 0.450531 L-Leucine + 0.343161 L-Lysine + 0.153686 L-Methionine + 0.008675 Magnesium + 0.000223 5,10-Methylenetetrahydrofolate + 0.000691 Manganese + 0.0001 Menaquinol 8 + 0.001831 Nicotinamide adenine dinucleotide + 0.000447 Nicotinamide adenine dinucleotide phosphate + 0.185265 L-Phenylalanine + 0.221055 L-Proline + 0.000223 Pyridoxal 5'-phosphate + 0.000223 Riboflavin C17H20N4O6 + 0.215792 L-Serine + 0.004338 Sulfate + 0.000223 5,6,7,8-Tetrahydrofolate + 0.000223 Thiamine diphosphate + 0.253687 L-Threonine + 0.056843 L-Tryptophan + 0.137896 L-Tyrosine + 0.1 Undecaprenyl-diphospho-N-acetylmuramoyl-(N-acetylglucosamine)-L-ala-D-glu-meso-2,6-diaminopimeloyl-D-ala-D-ala + 0.144104 UTP + 0.423162 L-Valine + 0.000341 Zinc => 53.95 ADP + 53.95 H+ + 53.9457 Phosphate + 0.773903 Diphosphate